[Clostridium]_aminophilum_RFS29_SEED_model (elenagasl/regolith-fertilization-models): Glutathione metabolism
Organism: [Clostridium] aminophilum
4 reactions and 8 genes.
The model file names no subsystems; reactions are grouped by the subsystem or pathway that their identifiers have in BiGG, VMH, KEGG or MetaCyc, so a group may be only a fragment of its pathway.

1. Glutathione:hydrogen-peroxide oxidoreductase, EC 1.11.1.9
   H2O2 + 2 GSH -> 2 H2O + Oxidized glutathione  (cytosol_0)
   Genes: fig|1526.33.peg.2450 or fig|1526.33.peg.2450

2. Thiosulfate:thiol sulfurtransferase, EC 2.8.1.3
   2 GSH + H2S2O3 <-> H+ + Sulfite + Oxidized glutathione + H2S  (cytosol_0)
   Genes: fig|1526.33.peg.1398 or fig|1526.33.peg.2119

3. glutathione gamma glutamylaminopeptidase, EC 2.3.2.2, 3.4.19.13
   H2O + GSH <-> L-Glutamate + Cys-Gly  (cytosol_0)
   Genes: fig|1526.33.peg.118 or fig|1526.33.peg.1727 or fig|1526.33.peg.1717

4. L cysteinylglycine dipeptidase, EC 3.4.11.1, 3.4.11.2, 3.4.11.23
   H2O + Cys-Gly <-> Glycine + L-Cysteine  (cytosol_0)
   Genes: fig|1526.33.peg.2336 or fig|1526.33.peg.842

Genes: fig|1526.33.peg.2336, fig|1526.33.peg.842, fig|1526.33.peg.2450, fig|1526.33.peg.118, fig|1526.33.peg.1727, fig|1526.33.peg.1717, fig|1526.33.peg.1398, fig|1526.33.peg.2119